1787.14 (emmamglass/ProbioticsAndWomensHealth): Benzoate degradation
Organism: Mycobacterium szulgai
22 reactions and 55 genes.
The model file names no subsystems; reactions are grouped by the subsystem or pathway that their identifiers have in BiGG, VMH, KEGG or MetaCyc, so a group may be only a fragment of its pathway.
The model names genes by KEGG entries, such as pfe:PSF113_3452. These are probably homologs, not this organism's own genes.

reaction | equation | compartment | EC | gene rule | PMID
rxn02483_c: 4-Carboxymuconolactone carboxy-lyase | 4-Carboxymuconolactone + H+ => 3-oxoadipate-enol-lactone + CO2 | cytosol | 4.1.1.44 | pfe:PSF113_3452 or srub:C2R22_15045 or mxe:MYXE_10750 or sphp:LH20_02075 or ntp:CRH09_21575 or mtf:TBFG_10786 or mdu:MDUV_23690 or salf:SMD44_06950 | -
rxn02144_c: 4-Carboxymethylbut-3-en-4-olide enol-lactonohydrolase | 3-oxoadipate-enol-lactone + H2O <=> 3-Oxoadipate + H+ | cytosol | 3.1.1.24 | ial:IALB_0041 or hhy:Halhy_5648 or ppse:BN5_3061 or rhz:RHPLAN_26810 or ppx:T1E_0859 or mmc:Mmcs_5083 or msd:MYSTI_07970 or salf:SMD44_06950 | -
rxn03089_c: 2-Hydroxy-4-oxobutane-1,2,4-tricarboxylate 2,3-hydro-lyase | 4-Carboxy-4-hydroxy-2-oxoadipate <=> 4-Oxalomesaconate + H2O | cytosol | 4.2.1.83 | gct:GC56T3_2841 or pse:NH8B_3548 or sus:Acid_6637 | -
rxn02369_c: 2-Carboxy-2,5-dihydro-5-oxofuran-2-acetate lyase (decyclizing) | 4-Carboxymuconolactone => 3-Carboxy-cis,cis-muconate + H+ | cytosol | 5.5.1.2 | mkn:MKAN_25815 | -
rxn03864_c: rxn03864 | 2-Hydroxycyclohexane-1-carboxyl-CoA + NAD => 2-Oxocyclohexane-1-carbonyl-CoA + NADH + H+ | cytosol | 1.1.1.- | sphd:HY78_26210 or mkn:MKAN_09830 or sok:D0B54_14455 or ssan:NX02_14900 or aaa:Acav_2076 or cdn:BN940_15401 or nno:NONO_c50470 or mche:BB28_06810 or fre:Franean1_7095 or mnv:MNVI_11910 | -
rxn15642_c: (S)-5-oxo-2,5-dihydrofuran-2-acetate delta3-delat2-isomerase | (+)-Muconolactone => 3-oxoadipate-enol-lactone | cytosol | 5.3.3.4 | strm:M444_01370 | -
rxn03622_c: pimeloyl-CoA:NAD+ oxidoreductase | Pimeloyl-CoA + NAD <=> 6-Carboxyhex-2-enoyl-CoA + NADH + H+ | cytosol | 1.3.1.62 | adn:Alide_3276 or rme:Rmet_5530 | -
rxn00592_c: 2,3-Dihydroxybenzoate carboxy-lyase | 2,3-Dihydroxybenzoate + H+ => Catechol + CO2 | cytosol | 4.1.1.46 | rpj:N234_24875 or bfz:BAU07_14205 | -
rxn00587_c: Catechol:oxygen 2,3-oxidoreductase(decyclizing) | O2 + Catechol => 2-Hydroxymuconic semialdehyde + H+ | cytosol | 1.13.11.2 | reu:Reut_B5807 | -
rxn01896_c: 2-Hydroxymuconate-Semialdehyde Formylhydrolase | 2-Hydroxymuconic semialdehyde + H2O => Formate + H+ + Oxopent-4-enoate | cytosol | 3.7.1.9 | hch:HCH_03715 or mir:OCQ_07550 | -
rxn01192_c: Protocatechuate:oxygen 3,4-oxidoreductase (decyclizing) | Protocatechuate + O2 => 3-Carboxy-cis,cis-muconate + 2 H+ | cytosol | 1.13.11.3 | mkn:MKAN_25810 or mfj:MFLOJ_13290 | -
rxn03896_c: rxn03896 | Hexahydrobenzoic acid + ATP + CoA => Cyclohexane-1-carboxyl-CoA + PPi + AMP + H+ | cytosol | 6.2.1.- | mxe:MYXE_48190 | -
rxn01884_c: 3-hydroxybenzoate,NADH:oxygen oxidoreductase (6-hydroxylating) | 3-Hydroxybenzoate + NADH + O2 + H+ => H2O + NAD + Gentisate | cytosol | 1.14.13.24 | scb:SCAB_12141 | -
rxn34632_c: (S)-3-Hydroxybutanoyl-CoA:NADP+ oxidoreductase | NADPH + H+ + Acetoacetyl-CoA <=> NADP + (S)-3-Hydroxybutyryl-CoA | cytosol | 1.1.1.157 | mfj:MFLOJ_27850 or mcv:BN43_30839 | -
rxn02980_c: 2-Pyrone-4,6-dicarboxylate lactonohydrolase | H2O + 2-Pyrone-4,6-dicarboxylate <=> 4-Carboxy-2-hydroxyhexa-2,4-dienedioate + H+ | cytosol | 3.1.1.57 | nax:HC341_04190 | -
rxn00004_c: 4-Hydroxy-4-Methyl-2-Oxoglutarate Pyruvate-Lyase (Pyruvate-Forming) | Parapyruvate <=> 2 Pyruvate | cytosol | 4.1.3.17 | cti:RALTA_B1945 or stre:GZL_00903 | -
rxn00255_c: 4-Carboxy-4-Hydroxy-2-Oxoadipate Oxaloacetate-Lyase (Pyruvate-Forming) | 4-Carboxy-4-hydroxy-2-oxoadipate <=> Pyruvate + Oxaloacetate | cytosol | 4.1.3.17 | cti:RALTA_B1945 or stre:GZL_00903 | -
rxn03617_c: 3-hydroxypimeloyl-CoA:NAD+ oxidoreductase | 3-Hydroxypimelyl-CoA + NAD <=> 3-Ketopimelyl-CoA + NADH + H+ | cytosol | 1.1.1.259 | mkn:MKAN_09625 or cbw:RR42_s3042 | -
rxn03866_c: dicarboxylate 3oxoacyl-coa thiolase (c7:0) | 3-Ketopimelyl-CoA + CoA <=> Acetyl-CoA + Glutaryl-CoA | cytosol | 2.3.1.- | mfj:MFLOJ_47960 or mchi:AN480_21285 or mit:OCO_07240 or tsv:DSM104635_03035 or mkn:MKAN_09965 or mce:MCAN_28181 | -
rxn03897_c: benzoate 1,2-dioxygenase | NADH + O2 + H+ + Benzoate => cis-1,2-dihydroxybenzoate + NAD | cytosol | 1.14.12.10 | phs:C2L64_45055 | -
rxn03898_c: rxn03898 | NADPH + O2 + H+ + Benzoate => NADP + cis-1,2-dihydroxybenzoate | cytosol | 1.14.12.10 | phs:C2L64_45055 | -
rxn07602_c: 2,3-dihydroxybenzenesulfonate 2,3-dioxygenase | 3-Sulfocatechol + H2O + O2 => 2-Hydroxymuconate + 2 H+ + Sulfite | cytosol | 1.13.11.2 | reu:Reut_B5807 | -